Path2Models BMID000000141194: Polycyclic aromatic hydrocarbon degradation
Organism: Chlamydia trachomatis serovar L2 (strain 434/Bu / ATCC VR-902B)
3 reactions and 1 gene.
The model assigns no subsystems; reactions are grouped by the KEGG pathway of their KEGG reaction, so a group may be only a fragment of its pathway. Arrows are two-way because the pipeline did not curate directions.

1. R05657 (MNXR59905_i), EC 2.1.1.-
   1-phenanthrol + CH3-R ⇌ L-argininium(1+) + 1-methoxyphenanthrene  (intracellular)
   Genes: CTL0111

2. R09180 (MNXR61052_i), EC 2.1.1.-
   CH3-R + 1-Hydroxy-6-methoxypyrene ⇌ 1,6-Dimethoxypyrene + L-argininium(1+)  (intracellular)
   Genes: CTL0111

3. R09177 (MNXR18659_i), EC 2.1.1.-
   H(+) + S-adenosyl-L-homocysteine + 1-Methoxypyrene ⇌ S-adenosyl-L-methionine + 1-Hydroxypyrene  (intracellular)
   Genes: CTL0111